One subsystem of AA3 (Toepfer-Lab/C7-maize-syncom), a genome-scale metabolic model of an organism or community that the file does not name: 13 reactions and 8 genes.
The model file names no subsystems; reactions are grouped by the subsystem or pathway that their identifiers have in BiGG, VMH, KEGG or MetaCyc, so a group may be only a fragment of its pathway.

reaction | equation | compartment | EC | gene rule | PMID
Acyl CoA dehydrogenase  2 methylbutnoyl CoA | 2 2-Methylbutanoyl-CoA + O2 -> 2 Trans-2-Methylbut-2-enoyl-CoA + 2 H2O | cytosol | 1.3.99.2 | WP_079236081.1 or WP_079236336.1 | -
Acyl-CoA dehydrogenase (hexadecanoyl-CoA) | NAD+ + Palmitoyl-CoA (n-C16:0CoA) <-> H+ + Trans-Hexadec-2-enoyl-CoA + NADH | cytosol | - | WP_079236336.1 | -
Fatty acid  CoA ligase  Iso C140 | ATP + CoA + Fatty acid (Iso-C14:0) <-> AMP + Iso C140 CoA C35H58N7O17P3S1 + Diphosphate | cytosol | - | WP_079236941.1 or WP_079238498.1 | -
1 acylglycerol 3 phosphate O acyltransferase | 0.01 1 Acyl sn glycerol 3 phsophate + 0.07 Iso C170 CoA C38H64N7O17P3S1 + 0.17 Anteiso C170 CoA C38H64N7O17P3S1 + 0.01 Iso C140 CoA C35H58N7O17P3S1 + 0.2 Iso C150 CoA C36H60N7O17P3S1 + 0.34 Anteiso C150 CoA C36H60N7O17P3S1 + 0.05 Iso C160 CoA C37H62N7O17P3S1 + 0.1 Palmitoyl-CoA (n-C16:0CoA) + 0.03 Stearyl CoA n C180CoA + 0.03 Tetradecanoyl-CoA (n-C14:0CoA) <-> 0.01 1 2 diacyl sn glycerol 3 phosphate + CoA | cytosol | - | - | -
Phosphatidic acid phosphatase | 0.01 1 2 diacyl sn glycerol 3 phosphate + H2O -> 0.01 1 2 diacylglycerol + Phosphate | cytosol | - | - | -
UDP glucosyltransferase  diglucosyl | 0.01 1 2 diacylglycerol + 2 UDPglucose -> 0.01 Diglucosyl 1 2 diacylglycerol + 2 H+ + 2 UDP | cytosol | - | - | -
Glycerol 3 phosphate O acyltransferase | 0.07 Iso C170 CoA C38H64N7O17P3S1 + 0.17 Anteiso C170 CoA C38H64N7O17P3S1 + 0.01 Iso C140 CoA C35H58N7O17P3S1 + 0.2 Iso C150 CoA C36H60N7O17P3S1 + 0.34 Anteiso C150 CoA C36H60N7O17P3S1 + 0.05 Iso C160 CoA C37H62N7O17P3S1 + Glycerol 3-phosphate + 0.1 Palmitoyl-CoA (n-C16:0CoA) + 0.03 Stearyl CoA n C180CoA + 0.03 Tetradecanoyl-CoA (n-C14:0CoA) -> 0.01 1 Acyl sn glycerol 3 phsophate + CoA | cytosol | - | - | -
Fatty acid  CoA ligase  Iso C150 | ATP + CoA + Fatty acid (Iso-C15:0) <-> AMP + Iso C150 CoA C36H60N7O17P3S1 + Diphosphate | cytosol | - | WP_079236941.1 or WP_079238498.1 | -
Fatty acid  CoA ligase  anteiso C150 | ATP + CoA + Fatty acid (Anteiso-C15:0) <-> AMP + Anteiso C150 CoA C36H60N7O17P3S1 + Diphosphate | cytosol | - | WP_079236941.1 or WP_079238498.1 | -
Fatty acid  CoA ligase  Iso C160 | ATP + CoA + Fatty acid (iso-C16:0) <-> AMP + Iso C160 CoA C37H62N7O17P3S1 + Diphosphate | cytosol | - | WP_079236941.1 or WP_079238498.1 | -
Fatty acid  CoA ligase  Iso C170 | ATP + CoA + Fatty acid (Iso-C17:0) <-> AMP + Iso C170 CoA C38H64N7O17P3S1 + Diphosphate | cytosol | - | WP_079236941.1 or WP_079238498.1 | -
Fatty acid  CoA ligase  anteiso C170 | ATP + CoA + Fatty acid (Anteiso-C17:0) <-> AMP + Anteiso C170 CoA C38H64N7O17P3S1 + Diphosphate | cytosol | - | WP_079236941.1 or WP_079238498.1 | -
B-ketoacyl synthetase (n-C14:0) | Acetyl-CoA + 17 H+ + 6 Malonyl CoA + 12 NADPH -> 6 CO2 + 7 CoA + 5 H2O + 12 NADP+ + Tetradecanoate (n-C14:0) | cytosol | 2.3.1.41 | (WP_079235781.1 and WP_079236335.1 and WP_079237650.1) or (WP_079235781.1 and WP_079237650.1 and WP_167590890.1) | -

Genes: WP_079236081.1, WP_079236336.1, WP_079236941.1, WP_079238498.1, WP_079235781.1, WP_079236335.1, WP_079237650.1, WP_167590890.1

Subsystem: Lipids